Lactobacillus parabuchneri strain FAM21835 (Tjmoutinho/Lactobacillus), a genome-scale metabolic model of Lentilactobacillus parabuchneri: subsystems with one or two reactions
The model file names no subsystems; reactions are grouped by the subsystem or pathway that their identifiers have in BiGG, VMH, KEGG or MetaCyc, so a group may be only a fragment of its pathway.

1. (S)-3-Hydroxybutanoyl-CoA:NADP+ oxidoreductase, EC 1.1.1.157
   NADP + (S)-3-Hydroxybutyryl-CoA ⇌ NADPH + H+ + Acetoacetyl-CoA  (cytosol)
   Genes: (152331_._24_._peg_._1304 or 152331_._24_._peg_._1794 or 152331_._24_._peg_._872) or (152331_._24_._peg_._1304 or 152331_._24_._peg_._1794 or 152331_._24_._peg_._872)
2. 4-Carboxymuconolactone carboxy-lyase, EC 4.1.1.44
   H+ + 4-Carboxymuconolactone → CO2 + 3-oxoadipate-enol-lactone  (cytosol)
   Genes: 152331_._24_._peg_._1524
Subsystem: Benzoate degradation

1. trans-2-Methyl-5-isopropylhexa-2,5-dienal dehydrogenase, EC 1.2.1.-
   H2O + NAD + trans-2-Methyl-5-isopropylhexa-2,5-dienal ⇌ NADH + 2 H+ + trans-2-Methyl-5-isopropylhexa-2,5-dienoic acid  (cytosol)
   Genes: 152331_._24_._peg_._1127
2. cis-2-Methyl-5-isopropylhexa-2,5-dienal dehydrogenase, EC 1.2.1.-
   H2O + NAD + cis-2-Methyl-5-isopropylhexa-2,5-dienal ⇌ NADH + 2 H+ + cis-2-Methyl-5-isopropylhexa-2,5-dienoic acid  (cytosol)
   Genes: 152331_._24_._peg_._1127
Subsystem: Limonene and pinene degradation

1. S-ribosylhomocysteine lyase, EC 4.4.1.21
   S-Ribosylhomocysteine → Homocysteine + 4-5-dihydroxy-2-3-pentanedione  (cytosol)
   Genes: 152331_._24_._peg_._546
Subsystem: S-adenosyl-L-methionine cycle I

1. ATP:D-fructose-6-phosphate 1-phosphotransferase, EC 2.7.1.11
   ATP + D-fructose-6-phosphate ⇌ ADP + H+ + D-fructose-1,6-bisphosphate  (cytosol)
   Genes: 152331_._24_._peg_._1557 or 152331_._24_._peg_._1960
2. D-Fructose-1,6-bisphosphate 1-phosphohydrolase, EC 3.1.3.11
   H2O + D-fructose-1,6-bisphosphate → Phosphate + D-fructose-6-phosphate  (cytosol)
   Genes: 152331_._24_._peg_._172
Subsystem: Methane metabolism

1. Spermidine:putrescine 4-aminobutyltransferase (propane-1,3-diamine-forming), EC 2.5.1.44, 2.5.1.45
   Putrescine + Spermidine ⇌ 1,3-Propanediamine + Homospermidine  (cytosol)
   Genes: 152331_._24_._peg_._231
Subsystem: homospermidine biosynthesis

1. diphosphate phosphohydrolase, EC 3.6.1.1
   H2O + PPi → 2 Phosphate + H+  (cytosol)
   Genes: 152331_._24_._peg_._2189
Subsystem: (aminomethyl)phosphonate degradation

1. Putrescine:putrescine 4-aminobutyltransferase (ammonia-forming), EC 2.5.1.44
   2 Putrescine ⇌ NH3 + Homospermidine  (cytosol)
   Genes: 152331_._24_._peg_._231
Subsystem: Tropane, piperidine and pyridine alkaloid biosynthesis

1. N-Acetyl-beta-alanine amidohydrolase, EC 3.5.1.21
   H2O + N-Acetyl-beta-alanine ⇌ Acetate + beta-Alanine  (cytosol)
   Genes: 152331_._24_._peg_._1796
2. beta-alanyl-CoA ammonia-lyase (acryloyl-CoA-forming), EC 4.3.1.6
   beta-Alanyl-CoA ⇌ NH3 + Acrylyl-CoA  (cytosol)
   Genes: 152331_._24_._peg_._115
Subsystem: beta-Alanine metabolism

1. CTP:ethanolamine-phosphate cytidylyltransferase, EC 2.7.7.14
   CTP + Ciliatine ⇌ PPi + H+ + CMPciliatine  (cytosol)
   Genes: 152331_._24_._peg_._2098
2. (2-Aminoethyl)phosphonate:pyruvate aminotransferase, EC 2.6.1.37
   Pyruvate + Ciliatine ⇌ L-Alanine + Phosphonoacetaldehyde  (cytosol)
   Genes: 152331_._24_._peg_._1048
Subsystem: Phosphonate and phosphinate metabolism

1. galactarate hydro-lyase (5-dehydro-4-deoxy-D-glucarate-forming), EC 4.2.1.42
   D-Mucic acid → H2O + 5-Dehydro-4-deoxy-D-glucarate  (cytosol)
   Genes: 152331_._24_._peg_._226
2. rxn07493, EC 2.7.7.-, 2.7.7.69
   Phosphate + H+ + GDP-L-galactose ⇌ GDP + L-Galactose 1-phosphate  (cytosol)
   Genes: 152331_._24_._peg_._2246
Subsystem: Ascorbate and aldarate metabolism

1. ATP:acetate phosphotransferase, EC 2.7.2.1, 2.7.2.15
   ATP + Acetate ⇌ ADP + Acetylphosphate  (cytosol)
   Genes: 152331_._24_._peg_._1002 or 152331_._24_._peg_._2344
2. acetyl-CoA:phosphate acetyltransferase, EC 2.3.1.8
   Phosphate + Acetyl-CoA ⇌ CoA + Acetylphosphate  (cytosol)
   Genes: 152331_._24_._peg_._1913
Subsystem: Taurine and hypotaurine metabolism

1. 2-deoxy-D-gluconate 3-dehydrogenase, EC 1.1.1.125
   NAD + 2-Deoxy-D-gluconate ⇌ NADH + H+ + 3-Dehydro-2-deoxy-D-gluconate  (cytosol)
   Genes: 152331_._24_._peg_._1038
Subsystem: 2-deoxy-D-glucose 6-phosphate degradation

1. 1D-myo-Inositol 1-phosphate phosphohydrolase, EC 3.1.3.25
   H2O + Inositol 1-phosphate → Phosphate + L-Inositol  (cytosol)
   Genes: 152331_._24_._peg_._138
2. 1D-myo-Inositol 4-phosphate phosphohydrolase, EC 3.1.3.25
   H2O + Inositol 4-phosphate → Phosphate + L-Inositol  (cytosol)
   Genes: 152331_._24_._peg_._138
Subsystem: Inositol phosphate metabolism

1. N-(D-1-carboxyethyl)-beta-alanine:NAD+ oxidoreductase (beta-alanine-forming), EC 1.5.1.26
   H2O + NAD + beta-Alanopine ⇌ NADH + Pyruvate + H+ + beta-Alanine  (cytosol)
   Genes: 152331_._24_._peg_._2243
Subsystem: pyruvate fermentation to opines

1. L-Citrulline N5-carbamoyldihydrolase, EC 3.5.1.20
   H2O + 2 H+ + Citrulline ⇌ CO2 + NH3 + Ornithine  (cytosol)
   Genes: 152331_._24_._peg_._376 or 152331_._24_._peg_._676
Subsystem: L-proline biosynthesis II (from arginine)

1. UDP-N-acetyl-D-mannosamine:N-acetyl-beta-D-glucosaminyldiphosphoundecaprenol beta-1,4-N-acetylmannosaminyltransferase, EC 2.4.1.187
   UDP-N-acetyl-D-mannosamine + Undecaprenyl diphospho N-acetyl-glucosamine ⇌ UDP + N-Acetyl-beta-D-mannosaminyl-1,4-N-acetyl-D- glucosaminyldiphosphoundecaprenol  (cytosol)
   Genes: 152331_._24_._peg_._1799
Subsystem: poly(ribitol phosphate) wall teichoic acid biosynthesis I (B. subtilis)

1. rxn07312, EC 2.1.1.41
   S-Adenosyl-L-methionine + Cycloartenol ⇌ S-Adenosyl-homocysteine + H+ + 24-Methylenecycloartanol  (cytosol)
   Genes: 152331_._24_._peg_._2244
2. S-Adenosyl-L-methionine:zymosterol C-methyltransferase, EC 2.1.1.41
   S-Adenosyl-L-methionine + Zymosterol ⇌ S-Adenosyl-homocysteine + H+ + Fecosterol  (cytosol)
   Genes: 152331_._24_._peg_._2244
Subsystem: Steroid biosynthesis

1. sucrose:sucrose 1'-beta-D-fructosyltransferase, EC 2.4.1.99
   2 Sucrose ⇌ D-Glucose + 1F-beta-D-Fructosylsucrose  (cytosol)
   Genes: 152331_._24_._peg_._1800 or 152331_._24_._peg_._290
Subsystem: fructan biosynthesis

1. glycerol transport in/out via diffusion reversible
   Glycerol [cytosol] ⇌ Glycerol [extracellular]
   Genes: 152331_._24_._peg_._233
Subsystem: glycerol degradation I

1. ATP:3'-dephospho-CoA 5-triphosphoribosyltransferase, EC 2.4.2.52, 2.7.8.25
   ATP + Dephospho-CoA ⇌ Adenine + 2'-(5''-triphosphoribosyl)-3'-dephospho-CoA  (cytosol)
   Genes: 152331_._24_._peg_._22
Subsystem: citrate lyase activation

1. rxn03762, EC 2.5.1.66
   L-Arginine + Glyceraldehyde3-phosphate ⇌ Phosphate + H+ + L-N2-(2-Carboxyethyl)arginine  (cytosol)
   Genes: 152331_._24_._peg_._12 or 152331_._24_._peg_._1711
Subsystem: Clavulanic acid biosynthesis

1. Acylamide aminohydrolase, EC 3.5.1.4
   H2O + Benzamide → NH3 + Benzoate  (cytosol)
   Genes: 152331_._24_._peg_._889
Subsystem: Aminobenzoate degradation

1. (S)-3-Hydroxybutanoyl-CoA:NADP+ oxidoreductase, EC 1.1.1.157, 1.1.1.36
   NADP + 3-Hydroxybutanoyl-CoA ⇌ NADPH + 2 H+ + Acetoacetyl-CoA  (cytosol)
   Genes: 152331_._24_._peg_._1304 or 152331_._24_._peg_._1794 or 152331_._24_._peg_._872
Subsystem: acetyl-CoA fermentation to butanoate II

1. acetyl-CoA:acetoacetyl-CoA C-acetyltransferase (thioester-hydrolysing, carboxymethyl-forming), EC 2.3.3.10, 4.1.3.5
   H2O + Acetyl-CoA + Acetoacetyl-CoA → CoA + H+ + HMG-CoA  (cytosol)
   Genes: 152331_._24_._peg_._2335
Subsystem: Synthesis and degradation of ketone bodies

1. Glutathione: 15-HPETE oxidoreductase, EC 1.11.1.9
   2 GSH + 15(S)-HPETE ⇌ H2O + Oxidized glutathione + 15(S)-HETE  (cytosol)
   Genes: 152331_._24_._peg_._593
2. Glutathione: 5-HPETE oxidoreductase, EC 1.11.1.9
   2 GSH + 5(S)-HPETE ⇌ H2O + Oxidized glutathione + 5-HETE  (cytosol)
   Genes: 152331_._24_._peg_._593
Subsystem: Arachidonic acid metabolism

1. ATP:lipoate adenylyltransferase, EC 2.7.7.63
   ATP + Lipoate ⇌ PPi + Lipoyl-AMP  (cytosol)
   Genes: 152331_._24_._peg_._1041 or 152331_._24_._peg_._1446 or 152331_._24_._peg_._455 or 152331_._24_._peg_._457 or 152331_._24_._peg_._598 or 152331_._24_._peg_._965
Subsystem: Lipoic acid metabolism

1. rxn03921, EC 1.2.1.-
   H2O + NAD + 1-Hydroxy-2-naphthaldehyde ⇌ NADH + 2 H+ + 1-Hydroxy-2-naphthoate  (cytosol)
   Genes: 152331_._24_._peg_._1127
2. 2-formylbenzoate:NAD+ oxidoreductase, EC 1.2.1.78
   H2O + NAD + o-Formylbenzoic acid ⇌ NADH + 2 H+ + Phthalate  (cytosol)
   Genes: 152331_._24_._peg_._1127
Subsystem: Polycyclic aromatic hydrocarbon degradation

1. trans-3-Chloro-2-propene-1-ol:NAD+ oxidoreductase, EC 1.1.1.1
   NAD + trans-3-Chloro-2-propene-1-ol ⇌ NADH + H+ + 3-Chloroallyl aldehyde  (cytosol)
   Genes: 152331_._24_._peg_._1511 or 152331_._24_._peg_._1897 or 152331_._24_._peg_._2105 or 152331_._24_._peg_._68 or 152331_._24_._peg_._950
2. cis-3-Chloro-2-propene-1-ol:NAD+ oxidoreductase, EC 1.1.1.1
   NAD + cis-3-Chloro-2-propene-1-ol ⇌ NADH + H+ + cis-3-Chloroallyl aldehyde  (cytosol)
   Genes: 152331_._24_._peg_._1511 or 152331_._24_._peg_._1897 or 152331_._24_._peg_._2105 or 152331_._24_._peg_._68 or 152331_._24_._peg_._950
Subsystem: Chloroalkane and chloroalkene degradation

1. S-Adenosyl-L-methionine:5,7,4'-trihydroxyflavone 4'-O-methyltransferase, EC 2.1.1.75
   S-Adenosyl-L-methionine + Apigenin ⇌ S-Adenosyl-homocysteine + H+ + Acacetin  (cytosol)
   Genes: 152331_._24_._peg_._1517
Subsystem: Flavone and flavonol biosynthesis

1. Sedoheptulose 1,7-bisphosphate 1-phosphohydrolase, EC 3.1.3.11, 3.1.3.37
   H2O + Sedoheptulose 1,7-bisphosphate → Phosphate + Sedoheptulose7-phosphate  (cytosol)
   Genes: 152331_._24_._peg_._172
2. D-fructose-6-phosphate D-erythrose-4-phosphate-lyase (adding phosphate; acetyl-phosphate-forming), EC 4.1.2.22
   Phosphate + D-fructose-6-phosphate → H2O + Acetylphosphate + D-Erythrose4-phosphate  (cytosol)
   Genes: 152331_._24_._peg_._1131 or 152331_._24_._peg_._960
Subsystem: Carbon fixation in photosynthetic organisms

1. Farnesyl diphosphate:Isopentenyl diphosphate farnesyl cistransferase, EC 2.5.1.-
   Isopentenyldiphosphate + Farnesyldiphosphate → PPi + H+ + trans,trans,cis-Geranylgeranyl diphosphate  (cytosol)
   Genes: 152331_._24_._peg_._2321
Subsystem: rubber biosynthesis

1. nitrite:NADP+ oxidoreductase, EC 1.7.1.2, 1.7.1.3
   H2O + NADP + Nitrite ⇌ NADPH + H+ + Nitrate  (cytosol)
   Genes: 152331_._24_._peg_._367
Subsystem: Nitrogen metabolism

1. dimethylallyl-diphosphate:leachianone-G 2''-dimethylallyltransferase, EC 2.5.1.71
   DMAPP + Leachianone G ⇌ PPi + H+ + Sophoraflavanone G  (cytosol)
   Genes: 152331_._24_._peg_._2130
Subsystem: sophoraflavanone G biosynthesis

1. rxn11040, EC 1.1.1.343, 1.1.1.44
   NAD + 6-Phospho-D-gluconate ⇌ NADH + CO2 + D-Ribulose5-phosphate  (cytosol)
   Genes: 152331_._24_._peg_._936 or 152331_._24_._peg_._987
Subsystem: heterolactic fermentation

1. F(1)-ATPase, EC 3.6.3.14, 7.1.2.2
   ADP [cytosol] + Phosphate [cytosol] + 4 H+ [extracellular] ⇌ H2O [cytosol] + ATP [cytosol] + 3 H+ [cytosol]
   Genes: 152331_._24_._peg_._14 and 152331_._24_._peg_._15 and 152331_._24_._peg_._16 and 152331_._24_._peg_._17
Subsystem: ATP biosynthesis

1. alanine racemase, EC 5.1.1.1
   L-Alanine ⇌ D-Alanine  (cytosol)
   Genes: 152331_._24_._peg_._1720 or 152331_._24_._peg_._2064
2. D-AlanineD-Alanine ligase (ADP-forming), EC 6.3.2.4
   ATP + 2 D-Alanine → ADP + Phosphate + H+ + Ala-Ala  (cytosol)
Subsystem: D-Alanine metabolism

1. (S)-malate hydro-lyase (fumarate-forming), EC 4.2.1.2
   L-Malate ⇌ H2O + Fumarate  (cytosol)
   Genes: 152331_._24_._peg_._1282
2. acetyl-CoA:oxaloacetate C-acetyltransferase (thioester-hydrolysing), EC 2.3.3.1, 2.3.3.16, 2.3.3.3
   H2O + Acetyl-CoA + Oxaloacetate → CoA + H+ + Citrate  (cytosol)
   Genes: 152331_._24_._peg_._1291
Subsystem: Citrate cycle (TCA cycle)

1. CTP:3-deoxy-D-manno-octulosonate cytidylyltransferase, EC 2.7.7.38
   CTP + KDO → PPi + H+ + CMP-KDO  (cytosol)
   Genes: 152331_._24_._peg_._2320
Subsystem: Lipopolysaccharide biosynthesis

1. D-lactate dehydrogenase, EC 1.1.-.-, 1.1.2.4, 1.1.5.-
   D-Lactate + Ubiquinone-8 → Pyruvate + Ubiquinol-8  (cytosol)
   Genes: 152331_._24_._peg_._1280 or 152331_._24_._peg_._2328 or 152331_._24_._peg_._603
Subsystem: superpathway of methylglyoxal degradation

1. 2'-hydroxybiphenyl-2-sulfinate sulfohydrolase, EC 3.13.1.3
   H2O + 2'-Hydroxybiphenyl-2-sulfinate ⇌ Sulfite + 2-Biphenylol  (cytosol)
   Genes: 152331_._24_._peg_._1474
Subsystem: dibenzothiophene desulfurization

1. 3-Ketolactose galactohydrolase, EC 3.2.1.23
   H2O + 3-Ketolactose ⇌ beta-D-Glucose + 3-Keto-beta-D-galactose  (cytosol)
   Genes: 152331_._24_._peg_._1492
Subsystem: lactose degradation II

1. (3S)-3-Hydroxyacyl-CoA:NAD+ oxidoreductase, EC 1.1.1.35
   NAD + (Hydroxymethylphenyl)succinyl-CoA ⇌ NADH + H+ + Benzoylsuccinyl-CoA  (cytosol)
   Genes: 152331_._24_._peg_._1304 or 152331_._24_._peg_._1794 or 152331_._24_._peg_._872
Subsystem: Toluene degradation

1. violaxanthin-neoxanthin isomerase (epoxide-opening), EC 5.3.99.9
   Violaxanthin ⇌ Neoxanthin  (cytosol)
   Genes: 152331_._24_._peg_._1816 or 152331_._24_._peg_._278
2. violaxanthin-neoxanthin isomerase (epoxide-opening), EC 5.3.99.9
   9'-cis-Neoxanthin ⇌ 9-cis-Violaxanthin  (cytosol)
   Genes: 152331_._24_._peg_._1816 or 152331_._24_._peg_._278
Subsystem: Carotenoid biosynthesis

1. (Z)-phenylacetaldehyde-oxime hydro-lyase, EC 4.99.1.7
   (Z)-Phenylacetaldehyde oxime ⇌ H2O + Benzyl cyanide  (cytosol)
   Genes: 152331_._24_._peg_._1720
Subsystem: Cyanoamino acid metabolism

1. Trichloroethanol:NAD+ oxidoreductase, EC 1.1.1.1
   NADH + H+ + Chloral hydrate ⇌ H2O + NAD + Trichloroethanol  (cytosol)
   Genes: 152331_._24_._peg_._1511 or 152331_._24_._peg_._1897 or 152331_._24_._peg_._2105 or 152331_._24_._peg_._68 or 152331_._24_._peg_._950
Subsystem: Metabolism of xenobiotics by cytochrome P450

1. CMP-N-acetylneuraminate:alpha-N-acetylneuraminyl-2,3-beta-D-galactoside alpha-2,8-N-acetylneuraminyltransferase, EC 2.4.99.8
   CMP-N-acetylneuraminate + GM3 ⇌ CMP + H+ + GD3  (cytosol)
   Genes: 152331_._24_._peg_._2149
2. D-Galactosyl-N-acetyl-D-galactosaminyl-(N-acetylneuraminyl)-D- galactosyl-D-glucosylceramide galactohydrolase, EC 3.2.1.23
   H2O + GM1 ⇌ Galactose + GM2  (cytosol)
   Genes: 152331_._24_._peg_._1492
Subsystem: Glycosphingolipid biosynthesis - ganglio series

1. S-methylmethionine homocysteine transmethylase, EC 2.1.1.10
   Homocysteine + S-Methyl-L-methionine ⇌ 2 L-Methionine + H+  (cytosol)
   Genes: 152331_._24_._peg_._1312
Subsystem: L-methionine salvage from L-homocysteine

1. 2-Isopentenyl-diphosphate:ATP delta2-isopentenyltransferase, EC 2.5.1.-, 2.5.1.112
   ATP + DMAPP ⇌ PPi + H+ + Isopentenyl-ATP  (cytosol)
   Genes: 152331_._24_._peg_._2197
2. 2-Isopentenyl-diphosphate:ADP delta2-isopentenyltransferase, EC 2.5.1.-, 2.5.1.112
   ADP + DMAPP ⇌ PPi + H+ + Isopentenyl-ADP  (cytosol)
   Genes: 152331_._24_._peg_._2197
Subsystem: Zeatin biosynthesis

1. rxn04658, EC 1.2.1.-
   NADPH + H+ + N2-Acetyl-L-aminoadipyl-delta-phosphate → NADP + Phosphate + N2-Acetyl-L-aminoadipate semialdehyde  (cytosol)
   Genes: 152331_._24_._peg_._1127
Subsystem: L-lysine biosynthesis V

1. (2E,6E)-farnesyl-diphosphate lyase [(3E,6E)-alpha-farnesene-forming], EC 4.2.3.46
   Farnesyldiphosphate ⇌ PPi + H+ + alpha-Farnesene  (cytosol)
   Genes: 152331_._24_._peg_._655
Subsystem: Sesquiterpenoid and triterpenoid biosynthesis

1. 5-fluorouridine monophosphate:diphosphate phospho-alpha-D-ribosyl-transferase, EC 2.4.2.10
   PRPP + 5-FU ⇌ PPi + 5-Fluorouridine monophosphate  (cytosol)
   Genes: 152331_._24_._peg_._504
2. 5'-deoxy-5-fluorocytidine aminohydrolase, EC 3.5.4.5
   H2O + H+ + 5'-Deoxy-5-fluorocytidine ⇌ NH3 + Doxifluridine  (cytosol)
   Genes: 152331_._24_._peg_._2146
Subsystem: Drug metabolism - other enzymes

1. AMID5, EC 3.5.1.4
   H2O + Acrylamide → NH3 + Acrylate  (cytosol)
   Genes: 152331_._24_._peg_._889
Subsystem: Styrene degradation

1. methyloxaloacetate carboxy-lyase (2-oxobutanoate-forming), EC 4.1.1.3
   CO2 + 2-Oxobutyrate ⇌ H+ + Methyloxaloacetate  (cytosol)
   Genes: 152331_._24_._peg_._2226
Subsystem: C5-Branched dibasic acid metabolism

1. 4-Hydroxyphenylpyruvate:oxygen oxidoreductase (decarboxylating), EC 1.2.3.13
   O2 + 2 p-hydroxyphenylpyruvate ⇌ 2 CO2 + 2 4-Hydroxyphenylacetate  (cytosol)
   Genes: 152331_._24_._peg_._43 or 152331_._24_._peg_._704
2. 3,4-Dihydroxyphenylethyleneglycol:NAD+ oxidoreductase, EC 1.1.1.1
   NAD + 3,4-Dihydroxyphenylethyleneglycol ⇌ NADH + H+ + 3,4-Dihydroxymandelaldehyde  (cytosol)
   Genes: 152331_._24_._peg_._1511 or 152331_._24_._peg_._1897 or 152331_._24_._peg_._2105 or 152331_._24_._peg_._68 or 152331_._24_._peg_._950
Subsystem: Tyrosine metabolism

1. ATP:Sedoheptulose 7-phosphate 1-phosphotransferase, EC 2.7.1.11
   ATP + Sedoheptulose7-phosphate ⇌ ADP + H+ + Sedoheptulose 1,7-bisphosphate  (cytosol)
   Genes: 152331_._24_._peg_._1557 or 152331_._24_._peg_._1960
Subsystem: sedoheptulose bisphosphate bypass

1. D-glucose-6-phosphate:NADP+ 1-oxidoreductase, EC 1.1.1.363, 1.1.1.49
   NADP + D-glucose-6-phosphate ⇌ NADPH + H+ + 6-phospho-D-glucono-1-5-lactone  (cytosol)
   Genes: 152331_._24_._peg_._937
Subsystem: pentose phosphate pathway (oxidative branch) I

1. D-Arabinonate hydro-lyase, EC 4.2.1.5
   D-Arabinonate ⇌ H2O + 2-Dehydro-3-deoxy-D-xylonate  (cytosol)
   Genes: 152331_._24_._peg_._289 or 152331_._24_._peg_._717
Subsystem: superpathway of pentose and pentitol degradation

1. UDP-N-acetyl-D-glucosamine:undecaprenyl-phosphate N-acetyl-D-glucosamine phosphotransferase, EC 2.7.8.33
   UDP-N-acetylglucosamine + Undecaprenylphosphate → UMP + Undecaprenyl diphospho N-acetyl-glucosamine  (cytosol)
Subsystem: enterobacterial common antigen biosynthesis

1. 4-methyl-2-oxopentanoate:NAD+ oxidoreductase (CoA-mehtylpropanoylating), EC 1.2.1.25
   NAD + CoA + 4MOP → NADH + CO2 + Isovaleryl-CoA  (cytosol)
Subsystem: L-leucine degradation I

1. (S)-3-methyl-2-oxopentanoate:NAD+ 2-oxidoreductase (CoA-methylbutanoylating), EC 1.2.1.-, 1.2.1.25
   NAD + CoA + 3MOP → NADH + CO2 + 2-Methylbutyryl-CoA  (cytosol)
Subsystem: L-isoleucine degradation I